SRR9274569.asm1 (Gibbons-Lab/2021_microbiome_course_data): Aromatic Compound degradation
Organism: an organism or community that the file does not name
3 reactions.
The model file names no subsystems; reactions are grouped by the subsystem or pathway that their identifiers have in BiGG, VMH, KEGG or MetaCyc, so a group may be only a fragment of its pathway.

1. Benzoylsuccinyl-CoA thiolase
   CoA + 4 H+ + O-Succinylbenzoyl-CoA <=> Benzoyl-CoA + Succinyl-CoA  (cytosol)
   MetaNetX MNXR96324

2. Benzaldehyde dehydrogenase, EC 1.2.1.28, 1.2.1.29
   Benzaldehyde + H2O + NAD+ <=> Benzoate + 2 H+ + NADH  (cytosol)
   Rhea 11840, 11841; KEGG R01419, R01486; MetaNetX MNXR96365

3. Benzoate CoA ligase, EC 6.2.1.25
   ATP + Benzoate + CoA + 4 H+ => AMP + Benzoyl-CoA + Diphosphate  (cytosol)
   Rhea 10132, 10133; KEGG R01422; MetaNetX MNXR96223